A KEGG organism pathway
Organism: Rubrobacter marinus (Prokaryotes > Bacteria > Actinomycetota > Rubrobacter)
Derived from the reference map by orthology, which does not show that the pathway is active here.

## Reaction sequence 1
1. Oxaloacetate + Acetyl-CoA => Citrate. Citrate + CoA <=> Acetyl-CoA + H2O + Oxaloacetate (R00351, EC 2.3.3.1). Catalysed by citrate synthase: GBA65_09260, GBA65_18690, GBA65_18700.
2. Citrate => Isocitrate. Citrate <=> cis-Aconitate + H2O (R01325, EC 4.2.1.3). Catalysed by aconitate hydratase A / 2-methylisocitrate dehydratase: GBA65_06200. Then: Isocitrate <=> cis-Aconitate + H2O (R01900, EC 4.2.1.3). Catalysed by aconitate hydratase A / 2-methylisocitrate dehydratase: GBA65_06200. Alternatively: Citrate <=> Isocitrate (R01324, EC 4.2.1.3). Catalysed by aconitate hydratase A / 2-methylisocitrate dehydratase: GBA65_06200.
3. Isocitrate => 2-Oxoglutarate. Isocitrate + NAD+ <=> 2-Oxoglutarate + CO2 + NADH + H+ (R00709, EC 1.1.1.41). Catalysed by isocitrate dehydrogenase (NAD+): GBA65_06205.

## Reaction sequence 2
1. Pyruvate => (S)-2-Acetolactate. (S)-2-Acetolactate + CO2 <=> 2 Pyruvate (R00226, EC 2.2.1.6). Catalysed by acetolactate synthase I/II/III large subunit: ilvB (GBA65_03150), GBA65_08400, GBA65_17425, GBA65_18050.
2. (S)-2-Acetolactate <=> 3-Hydroxy-3-methyl-2-oxobutanoic acid (R05071, EC 1.1.1.86). Catalysed by ketol-acid reductoisomerase: ilvC (GBA65_03140).
3. 3-Hydroxy-3-methyl-2-oxobutanoic acid => (R)-2,3-Dihydroxy-3-methylbutanoate. (R)-2,3-Dihydroxy-3-methylbutanoate + NADP+ <=> 3-Hydroxy-3-methyl-2-oxobutanoic acid + NADPH + H+ (R04440, EC 1.1.1.86). Catalysed by ketol-acid reductoisomerase: ilvC.
- Alternative to steps 2-3: (S)-2-Acetolactate => (R)-2,3-Dihydroxy-3-methylbutanoate. (R)-2,3-Dihydroxy-3-methylbutanoate + NADP+ <=> (S)-2-Acetolactate + NADPH + H+ (R04439, EC 1.1.1.86). Catalysed by ketol-acid reductoisomerase: ilvC.
4. (R)-2,3-Dihydroxy-3-methylbutanoate => 3-Methyl-2-oxobutanoic acid. (R)-2,3-Dihydroxy-3-methylbutanoate <=> 3-Methyl-2-oxobutanoic acid + H2O (R04441, EC 4.2.1.9). Catalysed by dihydroxy-acid dehydratase: ilvD (GBA65_11265), GBA65_14095.
5. 3-Methyl-2-oxobutanoic acid <=> L-Valine. L-Valine + 2-Oxoglutarate <=> 3-Methyl-2-oxobutanoic acid + L-Glutamate (R01214, EC 2.6.1.42). Catalysed by branched-chain amino acid aminotransferase: GBA65_03135, GBA65_12710.
6. New starting compound: 2-Oxobutanoate => (S)-2-Aceto-2-hydroxybutanoate. Pyruvate + 2-Oxobutanoate <=> (S)-2-Aceto-2-hydroxybutanoate + CO2 (R08648, EC 2.2.1.6). Catalysed by acetolactate synthase I/II/III large subunit: ilvB, GBA65_08400, GBA65_17425, GBA65_18050.
7. (S)-2-Aceto-2-hydroxybutanoate <=> (R)-3-Hydroxy-3-methyl-2-oxopentanoate (R05069, EC 1.1.1.86). Catalysed by ketol-acid reductoisomerase: ilvC.
8. (R)-3-Hydroxy-3-methyl-2-oxopentanoate => (R)-2,3-Dihydroxy-3-methylpentanoate. (R)-2,3-Dihydroxy-3-methylpentanoate + NADP+ <=> (R)-3-Hydroxy-3-methyl-2-oxopentanoate + NADPH + H+ (R05068, EC 1.1.1.86). Catalysed by ketol-acid reductoisomerase: ilvC.
9. (R)-2,3-Dihydroxy-3-methylpentanoate => (S)-3-Methyl-2-oxopentanoic acid. (R)-2,3-Dihydroxy-3-methylpentanoate <=> (S)-3-Methyl-2-oxopentanoic acid + H2O (R05070, EC 4.2.1.9). Catalysed by dihydroxy-acid dehydratase: ilvD, GBA65_14095.
10. (S)-3-Methyl-2-oxopentanoic acid <=> L-Isoleucine. L-Isoleucine + 2-Oxoglutarate <=> (S)-3-Methyl-2-oxopentanoic acid + L-Glutamate (R02199, EC 2.6.1.42). Catalysed by branched-chain amino acid aminotransferase: GBA65_03135, GBA65_12710.

## Reaction sequence 3 (genes listed for only part of it)
1. L-Glutamate => N-Acetyl-L-glutamate. Acetyl-CoA + L-Glutamate <=> CoA + N-Acetyl-L-glutamate (R00259, EC 2.3.1.1). Catalysed by glutamate N-acetyltransferase / amino-acid N-acetyltransferase: argJ (GBA65_04245).
2. N-Acetyl-L-glutamate => N-Acetyl-L-glutamate 5-phosphate. ATP + N-Acetyl-L-glutamate <=> ADP + N-Acetyl-L-glutamate 5-phosphate (R02649, EC 2.7.2.8). Catalysed by acetylglutamate kinase: argB (GBA65_04240).
3. N-Acetyl-L-glutamate 5-phosphate => N-Acetyl-L-glutamate 5-semialdehyde. N-Acetyl-L-glutamate 5-semialdehyde + Orthophosphate + NADP+ <=> N-Acetyl-L-glutamate 5-phosphate + NADPH + H+ (R03443, EC 1.2.1.38). Catalysed by N-acetyl-gamma-glutamyl-phosphate reductase: argC (GBA65_04250).
4. N-Acetyl-L-glutamate 5-semialdehyde => N-Acetylornithine. Reaction R02283. No gene is listed for this step.
5. N-Acetylornithine => L-Ornithine. N-Acetylornithine + H2O <=> Acetate + L-Ornithine (R00669, EC 3.5.1.16). Catalysed by acetylornithine deacetylase: GBA65_01235. Alternatively: N-Acetylornithine + L-Glutamate <=> L-Ornithine + N-Acetyl-L-glutamate (R02282, EC 2.3.1.35). Catalysed by glutamate N-acetyltransferase / amino-acid N-acetyltransferase: argJ.

## Reaction sequence 4 (genes listed for only part of it)
1. 3-Methyl-2-oxobutanoic acid + Acetyl-CoA => alpha-Isopropylmalate. alpha-Isopropylmalate + CoA <=> Acetyl-CoA + 3-Methyl-2-oxobutanoic acid + H2O (R01213, EC 2.3.3.13). Catalysed by 2-isopropylmalate synthase: GBA65_03115, GBA65_03130.
2. alpha-Isopropylmalate => (2R,3S)-3-Isopropylmalate. alpha-Isopropylmalate <=> 2-Isopropylmaleate + H2O (R03968, EC 4.2.1.33). Catalysed by 3-isopropylmalate/(R)-2-methylmalate dehydratase large subunit: leuC (GBA65_00855); 3-isopropylmalate/(R)-2-methylmalate dehydratase small subunit: leuD (GBA65_00860). Then: (2R,3S)-3-Isopropylmalate <=> 2-Isopropylmaleate + H2O (R04001, EC 4.2.1.33). Catalysed by 3-isopropylmalate/(R)-2-methylmalate dehydratase large subunit: leuC; 3-isopropylmalate/(R)-2-methylmalate dehydratase small subunit: leuD.
3. (2R,3S)-3-Isopropylmalate => 4-Methyl-2-oxopentanoate. Reaction R04426 then R01652. No gene is listed for this step.

## Further reactions
- (R)-2-Methylmalate => 2-Methylmaleate. (R)-2-Methylmalate <=> 2-Methylmaleate + H2O (R03896, EC 4.2.1.35). Catalysed by 3-isopropylmalate/(R)-2-methylmalate dehydratase large subunit: leuC; 3-isopropylmalate/(R)-2-methylmalate dehydratase small subunit: leuD.
- 2-Methylmaleate => D-erythro-3-Methylmalate. 2-Methylmaleate + H2O <=> D-erythro-3-Methylmalate (R03898, EC 4.2.1.35). Catalysed by 3-isopropylmalate/(R)-2-methylmalate dehydratase large subunit: leuC; 3-isopropylmalate/(R)-2-methylmalate dehydratase small subunit: leuD.
- L-Aspartate => 4-Phospho-L-aspartate. ATP + L-Aspartate <=> ADP + 4-Phospho-L-aspartate (R00480, EC 2.7.2.4). Catalysed by aspartate kinase: GBA65_20625.
- 2-Oxoglutarate => Succinyl-CoA. 2-Oxoglutarate + CoA + NAD+ <=> Succinyl-CoA + CO2 + NADH + H+ (R08549, EC 1.2.1.105). Catalysed by 2-oxoglutarate dehydrogenase E1 component: GBA65_18400; dihydrolipoyl dehydrogenase: GBA65_18640; 2-oxoglutarate dehydrogenase E2 component (dihydrolipoamide succinyltransferase): odhB (GBA65_18395).
- 2-Oxoadipate => Glutaryl-CoA. 2-Oxoadipate + CoA + NAD+ <=> Glutaryl-CoA + CO2 + NADH + H+ (R01933, EC 1.2.1.-). Catalysed by dihydrolipoyl dehydrogenase: GBA65_18640; 2-oxoglutarate dehydrogenase E2 component (dihydrolipoamide succinyltransferase): odhB.
- 2-Oxoadipate <=> L-2-Aminoadipate. L-2-Aminoadipate + 2-Oxoglutarate <=> 2-Oxoadipate + L-Glutamate (R01939, EC 2.6.1.39). Catalysed by 2-aminoadipate transaminase: GBA65_04725, GBA65_12720.
- Pyruvate => Acetyl-CoA. Pyruvate + CoA + NAD+ <=> Acetyl-CoA + CO2 + NADH + H+ (R00209, EC 1.2.1.104). Catalysed by pyruvate dehydrogenase E1 component subunit alpha: GBA65_04740; pyruvate dehydrogenase E1 component subunit beta: GBA65_04745; pyruvate dehydrogenase E1 component: GBA65_15395; dihydrolipoyl dehydrogenase: GBA65_18640; pyruvate dehydrogenase E2 component (dihydrolipoyllysine-residue acetyltransferase): GBA65_04755, GBA65_08460, GBA65_16135, GBA65_16755.
- 3-Methyl-2-oxobutanoic acid => 2-Methylpropanoyl-CoA. 3-Methyl-2-oxobutanoic acid + CoA + NAD+ <=> 2-Methylpropanoyl-CoA + CO2 + NADH + H+ (R01210, EC 1.2.1.25). Catalysed by 2-oxoisovalerate dehydrogenase E1 component subunit alpha: GBA65_18385; 2-oxoisovalerate dehydrogenase E1 component subunit beta: GBA65_18380; dihydrolipoyl dehydrogenase: GBA65_18640.
- 2-Oxobutanoate <=> (S)-2-Aminobutanoate. (S)-2-Aminobutanoate + 2-Oxoglutarate <=> 2-Oxobutanoate + L-Glutamate (R10991, EC 2.6.1.42). Catalysed by branched-chain amino acid aminotransferase: GBA65_03135, GBA65_12710.
- (S)-3-Methyl-2-oxopentanoic acid => (S)-2-Methylbutanoyl-CoA. (S)-3-Methyl-2-oxopentanoic acid + CoA + NAD+ <=> (S)-2-Methylbutanoyl-CoA + CO2 + NADH + H+ (R03171, EC 1.2.1.25). Catalysed by 2-oxoisovalerate dehydrogenase E1 component subunit alpha: GBA65_18385; 2-oxoisovalerate dehydrogenase E1 component subunit beta: GBA65_18380; dihydrolipoyl dehydrogenase: GBA65_18640.
- alpha-Isopropylmalate => (2R,3S)-3-Isopropylmalate. (2R,3S)-3-Isopropylmalate <=> alpha-Isopropylmalate (R10170, EC 4.2.1.33). Catalysed by 3-isopropylmalate/(R)-2-methylmalate dehydratase large subunit: leuC; 3-isopropylmalate/(R)-2-methylmalate dehydratase small subunit: leuD.
- 4-Methyl-2-oxopentanoate <=> L-Leucine. L-Leucine + 2-Oxoglutarate <=> 4-Methyl-2-oxopentanoate + L-Glutamate (R01090, EC 2.6.1.42). Catalysed by branched-chain amino acid aminotransferase: GBA65_03135, GBA65_12710.
- 4-Methyl-2-oxopentanoate => 3-Methylbutanoyl-CoA. 4-Methyl-2-oxopentanoate + CoA + NAD+ <=> 3-Methylbutanoyl-CoA + CO2 + NADH + H+ (R01651, EC 1.2.1.25). Catalysed by 2-oxoisovalerate dehydrogenase E1 component subunit alpha: GBA65_18385; 2-oxoisovalerate dehydrogenase E1 component subunit beta: GBA65_18380; dihydrolipoyl dehydrogenase: GBA65_18640.
- L-Alanine <=> Pyruvate. L-Alanine + Glyoxylate <=> Pyruvate + Glycine (R00369, EC 2.6.1.-). Catalysed by 2-aminoadipate transaminase: GBA65_04725, GBA65_12720.
- 2-(2'-Methylthio)ethylmalic acid <=> 3-(2'-Methylthio)ethylmalic acid (R08620, EC 4.2.1.170). Catalysed by 3-isopropylmalate/(R)-2-methylmalate dehydratase large subunit: leuC.
- Links 2-Oxo-5-methylthiopentanoic acid and Homomethionine. 2-Oxo-5-methylthiopentanoic acid + L-Amino acid <=> Homomethionine + 2-Oxo acid (R08622, EC 2.6.1.-). Catalysed by branched-chain amino acid aminotransferase: GBA65_03135, GBA65_12710.
- 2-(3'-Methylthio)propylmalic acid <=> 3-(3'-Methylthio)propylmalic acid (R08624, EC 4.2.1.170). Catalysed by 3-isopropylmalate/(R)-2-methylmalate dehydratase large subunit: leuC.
- Links 2-Oxo-6-methylthiohexanoic acid and Dihomomethionine. 2-Oxo-6-methylthiohexanoic acid + L-Amino acid <=> Dihomomethionine + 2-Oxo acid (R08626, EC 2.6.1.-). Catalysed by branched-chain amino acid aminotransferase: GBA65_03135, GBA65_12710.
- 2-(4'-Methylthio)butylmalic acid <=> 3-(4'-Methylthio)butylmalic acid (R08628, EC 4.2.1.170). Catalysed by 3-isopropylmalate/(R)-2-methylmalate dehydratase large subunit: leuC.
- 2-(5'-Methylthio)pentylmalic acid <=> 3-(5'-Methylthio)pentylmalic acid (R08634, EC 4.2.1.170). Catalysed by 3-isopropylmalate/(R)-2-methylmalate dehydratase large subunit: leuC.
- 2-(6'-Methylthio)hexylmalic acid <=> 3-(6'-Methylthio)hexylmalic acid (R08641, EC 4.2.1.170). Catalysed by 3-isopropylmalate/(R)-2-methylmalate dehydratase large subunit: leuC.
- 2-(7'-Methylthio)heptylmalic acid <=> 3-(7'-Methylthio)heptylmalic acid (R08645, EC 4.2.1.170). Catalysed by 3-isopropylmalate/(R)-2-methylmalate dehydratase large subunit: leuC.

Name of this pathway: 2-Oxocarboxylic acid metabolism - Rubrobacter marinus
KEGG pathway rmar01210
Class: Pathway map

## Modules complete in this genome
- Citrate cycle, first carbon oxidation, oxaloacetate => 2-oxoglutarate (M00010)
- Pyruvate oxidation, pyruvate => acetyl-CoA (M00307)
